Transport in Cutibacterium avidum
Subsystem of 33010.11 (emmamglass/PATHGENN), a genome-scale metabolic model of Cutibacterium avidum. It holds 42 reactions.
The model file names no subsystems; reactions are grouped by the subsystem or pathway that their identifiers have in BiGG, VMH, KEGG or MetaCyc, so a group may be only a fragment of its pathway.

1. Cotransport of L-leucine and H+
   2 H+ [extracellular] + 2 L-Leucine [extracellular] <=> 2 H+ [cytosol] + 2 L-Leucine [cytosol]

2. Nicotinamide Transport
   Nicotinamide [extracellular] <=> Nicotinamide [cytosol]

3. sulfate transport via sodium symport
   Sulfate [extracellular] + 2 Na+ [extracellular] <=> 2 Na+ [cytosol] + Sulfate [cytosol]

4. tryptophan uptake
   L-Tryptophan [extracellular] <=> L-Tryptophan [cytosol]

5. Nonpolar-Amino-Acid-Transporting Atpase, EC 3.6.3.22
   L-Proline [extracellular] + H2O [extracellular] + ATP [cytosol] => ADP [cytosol] + Phosphate [cytosol] + H+ [cytosol] + L-Proline [cytosol]

6. L-proline transport via diffusion (extracellular to periplasm)
   L-Proline [extracellular] <=> L-Proline [cytosol]

7. manganese transport in via permease (no H+)
   Mn2+ [extracellular] <=> Mn2+ [cytosol]

8. Light_rxn_1
   2 NADPH [cytosol] + O2 [cytosol] + 14 H+ [cytosol] => 2 H2O [extracellular] + 2 NADP [cytosol] + 12 H+ [extracellular]

9. Trithionate Reductase
   Trithionate [extracellular] + Menaquinol 8 [extracellular] <=> Menaquinone 8 [cytosol] + Sulfite [cytosol] + H2S2O3 [cytosol]

10. Tetrathionate Reductase
   Ubiquinol-8 [extracellular] + Tetrathionate [extracellular] <=> 2 H2S2O3 [cytosol] + Ubiquinone-8 [cytosol]

11. TRANS-RXN0-240.cp
   BIOT [extracellular] <=> BIOT [cytosol]

12. Rxnbwi-115367.Ce
   Co2+ [extracellular] + H2O [extracellular] + ATP [cytosol] <=> ADP [cytosol] + Phosphate [cytosol] + H+ [cytosol] + Co2+ [cytosol]

13. deoxycytidine transport via diffusion (extracellular to periplasm)
   Deoxycytidine [extracellular] <=> Deoxycytidine [cytosol]

14. Cotransport of L-phenylalanine and H+
   2 L-Phenylalanine [extracellular] + 2 H+ [extracellular] <=> 2 L-Phenylalanine [cytosol] + 2 H+ [cytosol]

15. Pantothenate transport via diffusion
   PAN [extracellular] <=> PAN [cytosol]

16. Thiamine transport via diffusion (extracellular to periplasm)
   Thiamin [extracellular] <=> Thiamin [cytosol]

17. adenosine transport via diffusion (extracellular to periplasm)
   Adenosine [extracellular] <=> Adenosine [cytosol]

18. Nitrite reductase (Menaquinol-8)
   H+ [extracellular] + Nitrite [extracellular] + 3 Menaquinol 8 [extracellular] => 2 H2O [cytosol] + NH3 [cytosol] + 3 Menaquinone 8 [cytosol]

19. Chloride/Proton Antiport
   2 Cl- [extracellular] + H+ [extracellular] <=> 2 Cl- [cytosol] + H+ [cytosol]

20. MAN6P transport in/out via proton symport
   D-mannose-6-phosphate [extracellular] + H+ [extracellular] <=> H+ [cytosol] + D-mannose-6-phosphate [cytosol]

21. Mannose-6-phosphate transport via phosphate antiport (periplasm)
   2 Phosphate [extracellular] + D-mannose-6-phosphate [extracellular] <=> 2 Phosphate [cytosol] + D-mannose-6-phosphate [cytosol]

22. Pyridoxine active transporter
   Pyridoxol [extracellular] + H2O [cytosol] + ATP [cytosol] => ADP [cytosol] + Phosphate [cytosol] + H+ [cytosol] + Pyridoxol [cytosol]

23. Folate Transport (Plasma Membrane)
   Folate [extracellular] <=> Folate [cytosol]

24. Cotransport of L-histidine and H+
   2 H+ [extracellular] + 2 L-Histidine [extracellular] <=> 2 H+ [cytosol] + 2 L-Histidine [cytosol]

25. Mg2+-Importing Atpase, EC 3.6.3.2, 7.2.2.m
   H2O [extracellular] + ATP [cytosol] + Mg [extracellular] => ADP [cytosol] + Phosphate [cytosol] + H+ [cytosol] + Mg [cytosol]

26. Riboflavin permease
   Riboflavin [extracellular] <=> Riboflavin [cytosol]

27. nitrite Reductase (Ubiquinole-8, periplasm)
   H+ [extracellular] + Nitrite [extracellular] + 3 Ubiquinol-8 [extracellular] => 2 H2O [cytosol] + NH3 [cytosol] + 3 Ubiquinone-8 [cytosol]

28. L-tyrosine transport via diffusion (extracellular to periplasm)
   L-Tyrosine [extracellular] <=> L-Tyrosine [cytosol]

29. Trans-Rxnbwi-115362.Ce.Maizeexp.Val_Val
   L-Valine [extracellular] <=> L-Valine [cytosol]

30. calcium (Ca+2) transport via diffusion (extracellular to periplasm)
   Ca2+ [extracellular] <=> Ca2+ [cytosol]

31. Cotransport of L-methionine and H+
   2 L-Methionine [extracellular] + 2 H+ [extracellular] <=> 2 L-Methionine [cytosol] + 2 H+ [cytosol]

32. Cotransport of L-cysteine and H+
   2 H+ [extracellular] + 2 L-Cysteine [extracellular] <=> 2 H+ [cytosol] + 2 L-Cysteine [cytosol]

33. L-threonine  via sodium symport (periplasm)
   L-Threonine [extracellular] + Na+ [extracellular] <=> L-Threonine [cytosol] + Na+ [cytosol]

34. Cotransport of L-serine and H+
   2 L-Serine [extracellular] + 2 H+ [extracellular] <=> 2 L-Serine [cytosol] + 2 H+ [cytosol]

35. Cotransport of L-glycine and H+
   2 Glycine [extracellular] + 2 H+ [extracellular] <=> 2 Glycine [cytosol] + 2 H+ [cytosol]

36. Cotransport of L-alanine and H+
   2 L-Alanine [extracellular] + 2 H+ [extracellular] <=> 2 L-Alanine [cytosol] + 2 H+ [cytosol]

37. L-Isoleucine Transport In Via Sodium Symport
   L-Isoleucine [extracellular] + Na+ [extracellular] <=> L-Isoleucine [cytosol] + Na+ [cytosol]

38. D-Glucose Transport Via Pep:Pyr Pts
   D-Glucose [extracellular] + Phosphoenolpyruvate [cytosol] => Pyruvate [cytosol] + D-glucose-6-phosphate [cytosol]

39. sodium independent glutamine/arginine exchange
   L-Arginine [extracellular] + L-Glutamine [extracellular] <=> L-Arginine [cytosol] + L-Glutamine [cytosol]

40. Asparagine/Na+ symporter
   L-Asparagine [extracellular] + Na+ [extracellular] <=> L-Asparagine [cytosol] + Na+ [cytosol]

41. aspartate-glutamate peroxisomal shuttle
   L-Glutamate [extracellular] + L-Aspartate [extracellular] <=> L-Glutamate [cytosol] + L-Aspartate [cytosol]

42. L-Lysine Transport Out Via Proton Antiport Reversible
   L-Lysine [extracellular] + H+ [extracellular] <=> L-Lysine [cytosol] + H+ [cytosol]